AGORA2 Staphylococcus aureus subsp aureus Mu50: Glycerophospholipid metabolism (part 2 of 2)
Organism: Staphylococcus aureus subsp aureus Mu50
160 reactions and 22 genes.

82. isotetradecanoyl-CDPdiacylglycerolsn-glycerol-3-phosphate 3-phosphatidyltransferase, EC 2.7.8.5
   CDP-1,2-diisotetradecanoylglycerol (12-methyl-tridecanoyl, iso-C14) + Glycerol 3-phosphate -> CMP + H+ + Phosphatidylglycerophosphate (12-methyltridecanoyl, iso-C14)  (cytosol)
   Genes: SAV_RS06910
   MetaNetX MNXR28718

83. isopentadecanoyl-glycerol-3-phosphate O-acyltransferase, EC 2.3.1.15
   Glycerol 3-phosphate + H+ + fa3coa,Iso-C15:0 CoA Isopentadecanoyl-CoA -> 1-isopentadecanoyl-sn-glycerol 3-phosphate (13-methyl-tetradecanoyl, iso-C15) + CoA  (cytosol)
   Genes: SAV_RS07290 and SAV_RS06620
   MetaNetX MNXR28665

84. isopentadecanoyl-1-acylglycerol-3-phosphate O-acyltransferase, EC 2.3.1.51
   1-isopentadecanoyl-sn-glycerol 3-phosphate (13-methyl-tetradecanoyl, iso-C15) + fa3coa,Iso-C15:0 CoA Isopentadecanoyl-CoA -> CoA + H+ + 1,2-diisopentadecanoyl-sn-glycerol 3-phosphate (13-methyl-tetradecanoyl, iso-C15)  (cytosol)
   Genes: SAV_RS09275
   MetaNetX MNXR28674

85. isopentadecanoyl-phosphatidate cytidylyltransferase, EC 2.7.7.41
   CTP + H+ + 1,2-diisopentadecanoyl-sn-glycerol 3-phosphate (13-methyl-tetradecanoyl, iso-C15) -> CDP-1,2-diisopentadecanoylglycerol (13-methyl-tetradecanoyl, iso-C15) + Diphosphate  (cytosol)
   Genes: SAV_RS06800
   MetaNetX MNXR80504

86. isopentadecanoyl-CDPdiacylglycerolsn-glycerol-3-phosphate 3-phosphatidyltransferase, EC 2.7.8.5
   CDP-1,2-diisopentadecanoylglycerol (13-methyl-tetradecanoyl, iso-C15) + Glycerol 3-phosphate -> CMP + H+ + Phosphatidylglycerophosphate (13-methyltetradecanoyl, iso-C15)  (cytosol)
   Genes: SAV_RS06910
   MetaNetX MNXR28719

87. isohexadecanoyl-glycerol-3-phosphate O-acyltransferase, EC 2.3.1.15
   Glycerol 3-phosphate + H+ + fa6coa,Iso-C16:0 CoA Isohexadecanoyl-CoA -> 1-isohexadecanoyl-sn-glycerol 3-phosphate (14-methyl-pentadecanoyl, iso-C16) + CoA  (cytosol)
   Genes: SAV_RS06620 and SAV_RS07290
   MetaNetX MNXR28667

88. isohexadecanoyl-1-acylglycerol-3-phosphate O-acyltransferase, EC 2.3.1.51
   1-isohexadecanoyl-sn-glycerol 3-phosphate (14-methyl-pentadecanoyl, iso-C16) + fa6coa,Iso-C16:0 CoA Isohexadecanoyl-CoA -> CoA + H+ + 1,2-diisohexadecanoyl-sn-glycerol 3-phosphate (14-methyl-pentadecanoyl, iso-C16)  (cytosol)
   Genes: SAV_RS09275
   MetaNetX MNXR28676

89. isohexadecanoyl-phosphatidate cytidylyltransferase, EC 2.7.7.41
   CTP + H+ + 1,2-diisohexadecanoyl-sn-glycerol 3-phosphate (14-methyl-pentadecanoyl, iso-C16) -> CDP-1,2-diisohexadecanoylglycerol (14-methyl-pentadecanoyl, iso-C16) + Diphosphate  (cytosol)
   Genes: SAV_RS06800
   MetaNetX MNXR80506

90. isohexadecanoyl-CDPdiacylglycerolsn-glycerol-3-phosphate 3-phosphatidyltransferase, EC 2.7.8.5
   CDP-1,2-diisohexadecanoylglycerol (14-methyl-pentadecanoyl, iso-C16) + Glycerol 3-phosphate -> CMP + H+ + Phosphatidylglycerophosphate (14-methylpentadecanoyl, iso-C16)  (cytosol)
   Genes: SAV_RS06910
   MetaNetX MNXR28721

91. isoheptadecanoyl-glycerol-3-phosphate O-acyltransferase, EC 2.3.1.15
   Glycerol 3-phosphate + fa11coa, Iso-C17:0 CoA Isoheptadecanoyl-CoA -> 1-isoheptadecanoyl-sn-glycerol 3-phosphate (15-methyl-hexadecanoyl, iso-C17) + CoA  (cytosol)
   Genes: SAV_RS06620 and SAV_RS07290
   MetaNetX MNXR28662

92. isoheptadecanoyl-1-acylglycerol-3-phosphate O-acyltransferase, EC 2.3.1.51
   1-isoheptadecanoyl-sn-glycerol 3-phosphate (15-methyl-hexadecanoyl, iso-C17) + fa11coa, Iso-C17:0 CoA Isoheptadecanoyl-CoA -> CoA + 1,2-diisoheptadecanoyl-sn-glycerol 3-phosphate (15-methyl-hexadecanoyl, iso-C17)  (cytosol)
   Genes: SAV_RS09275
   MetaNetX MNXR28672

93. isoheptadecanoyl-phosphatidate cytidylyltransferase, EC 2.7.7.41
   CTP + H+ + 1,2-diisoheptadecanoyl-sn-glycerol 3-phosphate (15-methyl-hexadecanoyl, iso-C17) -> CDP-1,2-diisoheptadecanoylglycerol (15-methyl-hexadecanoyl, iso-C17) + Diphosphate  (cytosol)
   Genes: SAV_RS06800
   MetaNetX MNXR80501

94. isoheptadecanoyl-CDPdiacylglycerolsn-glycerol-3-phosphate 3-phosphatidyltransferase, EC 2.7.8.5
   CDP-1,2-diisoheptadecanoylglycerol (15-methyl-hexadecanoyl, iso-C17) + Glycerol 3-phosphate -> CMP + H+ + Phosphatidylglycerophosphate (15-methyl-hexadecanoyl, iso-C17)  (cytosol)
   Genes: SAV_RS06910
   MetaNetX MNXR28716

95. isoheptadecanoyl-Phosphatidylglycerophosphate phosphohydrolase, EC 3.1.3.27
   H2O + Phosphatidylglycerophosphate (15-methyl-hexadecanoyl, iso-C17) -> Phosphatidylglycerol (15-methyl-hexadecanoyl, iso-C17) + phosphate  (cytosol)
   MetaNetX MNXR28722

96. isoheptadecanoyl-CDPdiacylglycerol-serine O-phosphatidyltransferase, EC 2.7.8.8
   CDP-1,2-diisoheptadecanoylglycerol (15-methyl-hexadecanoyl, iso-C17) + L-serine -> CMP + H+ + Phosphatidylserine (15-methyl-hexadecanoyl, iso-C17)  (cytosol)
   MetaNetX MNXR28683

97. isoheptadecanoyl-phosphatidylserine decarboxylase, EC 4.1.1.65
   H+ + Phosphatidylserine (15-methyl-hexadecanoyl, iso-C17) -> CO2 + Phosphatidylethanolamine (15-methyl-hexadecanoyl, iso-C17)  (cytosol)
   MetaNetX MNXR28689

98. isoheptadecanoyl-phosphatidic acid phosphatase, EC 3.1.3.4
   H2O + 1,2-diisoheptadecanoyl-sn-glycerol 3-phosphate (15-methyl-hexadecanoyl, iso-C17) -> 1,2-Diisoheptadecanoyl-sn-glycerol + phosphate  (cytosol)
   MetaNetX MNXR28695

99. isoheptadecanoyl-Diacylglycerol kinase, EC 2.7.1.107
   1,2-Diisoheptadecanoyl-sn-glycerol + ATP -> ADP + H+ + 1,2-diisoheptadecanoyl-sn-glycerol 3-phosphate (15-methyl-hexadecanoyl, iso-C17)  (cytosol)
   Genes: SAV_RS08445
   MetaNetX MNXR28710

100. glycerol-3-phosphate cytidylyltransferase, EC 2.7.7.39
   CTP + Glycerol 3-phosphate + H+ -> CDPglycerol + Diphosphate  (cytosol)
   Genes: SAV_RS03535
   MetaNetX MNXR99874

101. Glycerol-3-Phosphate Dehydrogenase (NAD), EC 1.1.1.94
   Glycerol 3-phosphate + NAD+ <-> Dihydroxyacetone phosphate + H+ + NADH  (cytosol)
   Genes: SAV_RS07935
   MetaNetX MNXR2438

102. Alkaline Phosphatase, EC 3.1.3.1
   Dihydroxyacetone phosphate + H2O -> glycerone + phosphate  (cytosol)
   Genes: SAV_RS14360
   MetaNetX MNXR662

103. glycerol-3-phosphate dehydrogenase (NADP), EC 1.1.1.94
   Glycerol 3-phosphate + NADP+ -> Dihydroxyacetone phosphate + H+ + NADPH  (cytosol)
   Genes: SAV_RS07935
   Rhea 11099; KEGG R00844; MetaNetX MNXR99877

104. glycerol-3-phosphate dehydrogenase (ubiquinone-8), EC 1.1.99.5
   Glycerol 3-phosphate + Ubiquinone-8 -> Dihydroxyacetone phosphate + Ubiquinol-8  (cytosol)
   Genes: SAV_RS06995
   MetaNetX MNXR69074

105. glycerol-3-phosphate dehydrogenase (menaquinone-8), EC 1.1.99.5
   Glycerol 3-phosphate + Menaquinone 8 -> Dihydroxyacetone phosphate + Menaquinol 8  (cytosol)
   Genes: SAV_RS06995
   MetaNetX MNXR26706

106. glycerol-3-phosphate dehydrogenase (demethylmenaquinone-8), EC 1.1.99.5
   2-Demethylmenaquinone 8 + Glycerol 3-phosphate -> 2-Demethylmenaquinol 8 + Dihydroxyacetone phosphate  (cytosol)
   Genes: SAV_RS06995
   MetaNetX MNXR69075

107. glycerol 3 phosphate dehydrogenase FAD irreversible
   FAD + Glycerol 3-phosphate -> Dihydroxyacetone phosphate + FADH2  (cytosol)
   Genes: SAV_RS06995

108. Phosphatidylserine syntase (n-C18:0), EC 2.7.8.8
   CDP-1,2-dioctadecanoylglycerol + L-serine -> CMP + H+ + phosphatidylserine (dioctadecanoyl, n-C18:0)  (cytosol)
   MetaNetX MNXR69817

109. Phosphatidylserine decarboxylase (n-C18:0), EC 4.1.1.65
   H+ + phosphatidylserine (dioctadecanoyl, n-C18:0) -> CO2 + phosphatidylethanolamine (dioctadecanoyl, n-C18:0)  (cytosol)
   MetaNetX MNXR69806

110. anteisopentadecanoyl-UDP-glucosyltransferase (monoglucosyl)
   1,2-Dianteisopentadecanoyl-sn-glycerol + UDPglucose <-> H+ + Monoglucosyl-1,2 dianteisopentadecanoylglycerol + UDP  (cytosol)
   Genes: SAV_RS05490
   MetaNetX MNXR80532

111. anteisopentadecanoyl-UDP-glucosyltransferase (diglucosyl)
   Monoglucosyl-1,2 dianteisopentadecanoylglycerol + UDPglucose <-> Diglucosyl-1,2 dianteisopentadecanoylglycerol + H+ + UDP  (cytosol)
   Genes: SAV_RS05490
   MetaNetX MNXR80523

112. 6-carboxyhexanoate-CoA ligase, EC 6.2.1.14
   ATP + CoA + Pimelate -> AMP + Pimeloyl-CoA + Diphosphate  (cytosol)
   MetaNetX MNXR1141

113. diacylglycerol kinase (n-C12:0), EC 2.7.1.107
   1,2-Diacyl-sn-glycerol (didodecanoyl, n-C12:0) + ATP -> ADP + H+ + 1,2-didodecanoyl-sn-glycerol 3-phosphate  (cytosol)
   Genes: SAV_RS08445
   MetaNetX MNXR94179

114. diacylglycerol kinase (n-C14:0), EC 2.7.1.107
   1,2-Diacyl-sn-glycerol (ditetradecanoyl, n-C14:0) + ATP -> ADP + H+ + 1,2-ditetradecanoyl-sn-glycerol 3-phosphate  (cytosol)
   Genes: SAV_RS08445
   MetaNetX MNXR94180

115. diacylglycerol kinase (n-C14:1), EC 2.7.1.107
   1,2-Diacyl-sn-glycerol (ditetradec-7-enoyl, n-C14:1) + ATP -> ADP + H+ + 1,2-ditetradec-7-enoyl-sn-glycerol 3-phosphate  (cytosol)
   Genes: SAV_RS08445
   MetaNetX MNXR94181

116. diacylglycerol kinase (n-C16:0), EC 2.7.1.107
   1,2-Diacyl-sn-glycerol (dihexadecanoyl, n-C16:0) + ATP -> ADP + H+ + 1,2-dihexadecanoyl-sn-glycerol 3-phosphate  (cytosol)
   Genes: SAV_RS08445
   MetaNetX MNXR82117

117. diacylglycerol kinase (n-C16:1), EC 2.7.1.107
   1,2-Diacyl-sn-glycerol (dihexadec-9-enoyl, n-C16:1) + ATP -> ADP + H+ + 1,2-dihexadec-9-enoyl-sn-glycerol 3-phosphate  (cytosol)
   Genes: SAV_RS08445
   MetaNetX MNXR94182

118. diacylglycerol kinase (n-C18:1), EC 2.7.1.107
   1,2-Diacyl-sn-glycerol (dioctadec-11-enoyl, n-C18:1) + ATP -> ADP + H+ + 1,2-dioctadec-11-enoyl-sn-glycerol 3-phosphate  (cytosol)
   Genes: SAV_RS08445
   MetaNetX MNXR94184

119. Glycerophosphodiester Phosphodiesterase (Glycerophosphocholine), EC 3.1.4.2, 3.1.4.46
   sn-Glycero-3-phosphocholine + H2O -> Choline + Glycerol 3-phosphate + H+  (cytosol)
   Genes: (SAV_RS00330 or SAV_RS06035) or (SAV_RS05210 or SAV_RS01285 or SAV_RS09240)
   Rhea 16064; KEGG R01030; MetaNetX MNXR100410

120. anteisopentadecanoyl-Diacylglycerol kinase, EC 2.7.1.107
   1,2-Dianteisopentadecanoyl-sn-glycerol + ATP -> ADP + H+ + 1,2-dianteisopentadecanoyl-sn-glycerol 3-phosphate (12-methyl-tetradecanoyl, anteiso-C15)  (cytosol)
   Genes: SAV_RS08445
   MetaNetX MNXR28714

121. isohexadecanoyl-Diacylglycerol kinase, EC 2.7.1.107
   1,2-Diisohexadecanoyl-sn-glycerol + ATP -> ADP + H+ + 1,2-diisohexadecanoyl-sn-glycerol 3-phosphate (14-methyl-pentadecanoyl, iso-C16)  (cytosol)
   Genes: SAV_RS08445
   MetaNetX MNXR28715

122. isopentadecanoyl-Diacylglycerol kinase, EC 2.7.1.107
   1,2-Diisopentadecanoyl-sn-glycerol + ATP -> ADP + H+ + 1,2-diisopentadecanoyl-sn-glycerol 3-phosphate (13-methyl-tetradecanoyl, iso-C15)  (cytosol)
   Genes: SAV_RS08445
   MetaNetX MNXR28713

123. isotetradecanoyl-Diacylglycerol kinase, EC 2.7.1.107
   1,2-Diisotetradecanoyl-sn-glycerol + ATP -> ADP + H+ + 1,2-diisotetradecanoyl-sn-glycerol 3-phosphate (12-methyl-tridecanoyl, iso-C14)  (cytosol)
   Genes: SAV_RS08445
   MetaNetX MNXR28712

124. Lysophospholipase L1 (2-acylglycerophosphoethanolamine, n-C12:0), EC 3.1.1.5
   1-Acyl-sn-glycero-3-phosphoethanolamine (n-C12:0) + H2O -> laurate + sn-Glycero-3-phosphoethanolamine + H+  (cytosol)
   Genes: SAV_RS07000 or SAV_RS09480
   MetaNetX MNXR94194

125. Glycerophosphodiester phosphodiesterase (Glycerophosphoethanolamine), EC 3.1.4.46
   sn-Glycero-3-phosphoethanolamine + H2O -> Ethanolamine + Glycerol 3-phosphate + H+  (cytosol)
   Genes: (SAV_RS00330 or SAV_RS06035) or (SAV_RS01285 or SAV_RS09240 or SAV_RS05210)
   MetaNetX MNXR2803

126. Lysophospholipase L1 (2-acylglycerophosphoethanolamine, n-C14:0), EC 3.1.1.5
   1-Acyl-sn-glycero-3-phosphoethanolamine (n-C14:0) + H2O -> sn-Glycero-3-phosphoethanolamine + H+ + tetradecanoate (n-C14:0)  (cytosol)
   Genes: SAV_RS07000 or SAV_RS09480
   MetaNetX MNXR3277

127. Lysophospholipase L1 (2-acylglycerophosphoethanolamine, n-C14:1), EC 3.1.1.5
   1-Acyl-sn-glycero-3-phosphoethanolamine (n-C14:1) + H2O -> sn-Glycero-3-phosphoethanolamine + H+ + tetradecenoate (n-C14:1)  (cytosol)
   Genes: SAV_RS09480 or SAV_RS07000
   MetaNetX MNXR94195

128. Lysophospholipase L1 (2-acylglycerophosphoethanolamine, n-C16:0), EC 3.1.1.5
   1-Acyl-sn-glycero-3-phosphoethanolamine (n-C16:0) + H2O -> sn-Glycero-3-phosphoethanolamine + H+ + Hexadecanoate (n-C16:0)  (cytosol)
   Genes: SAV_RS09480 or SAV_RS07000
   MetaNetX MNXR3279

129. Lysophospholipase L1 (2-acylglycerophosphoethanolamine, n-C16:1), EC 3.1.1.5
   1-Acyl-sn-glycero-3-phosphoethanolamine (n-C16:1) + H2O -> sn-Glycero-3-phosphoethanolamine + H+ + Hexadecenoate (n-C16:1)  (cytosol)
   Genes: SAV_RS07000 or SAV_RS09480
   MetaNetX MNXR94196

130. Lysophospholipase L1 (2-acylglycerophosphoethanolamine, n-C18:0), EC 3.1.1.5
   1-Acyl-sn-glycero-3-phosphoethanolamine (n-C18:0) + H2O -> sn-Glycero-3-phosphoethanolamine + H+ + octadecanoate (n-C18:0)  (cytosol)
   Genes: SAV_RS07000 or SAV_RS09480
   MetaNetX MNXR80382

131. Lysophospholipase L1 (2-acylglycerophosphoethanolamine, n-C18:1), EC 3.1.1.5
   1-Acyl-sn-glycero-3-phosphoethanolamine (n-C18:1) + H2O -> sn-Glycero-3-phosphoethanolamine + H+ + octadecenoate (n-C18:1)  (cytosol)
   Genes: SAV_RS09480 or SAV_RS07000
   MetaNetX MNXR80383

132. Lysophospholipase L1 (2-acylglycerophosphoglycerol, n-C12:0), EC 3.1.1.5
   1-Acyl-sn-glycero-3-phosphoglycerol (n-C12:0) + H2O -> laurate + Glycerophosphoglycerol + H+  (cytosol)
   Genes: SAV_RS09480 or SAV_RS07000
   MetaNetX MNXR94197

133. Glycerophosphodiester phosphodiesterase (Glycerophosphoglycerol), EC 3.1.4.46
   Glycerophosphoglycerol + H2O -> Glycerol 3-phosphate + Glycerol + H+  (cytosol)
   Genes: (SAV_RS00330 or SAV_RS06035) or (SAV_RS01285 or SAV_RS09240 or SAV_RS05210)
   MetaNetX MNXR69183

134. Lysophospholipase L1 (2-acylglycerophosphoglycerol, n-C14:0), EC 3.1.1.5
   1-Acyl-sn-glycero-3-phosphoglycerol (n-C14:0) + H2O -> Glycerophosphoglycerol + H+ + tetradecanoate (n-C14:0)  (cytosol)
   Genes: SAV_RS09480 or SAV_RS07000
   MetaNetX MNXR94198

135. Lysophospholipase L1 (2-acylglycerophosphoglycerol, n-C14:1), EC 3.1.1.5
   1-Acyl-sn-glycero-3-phosphoglycerol (n-C14:1) + H2O -> Glycerophosphoglycerol + H+ + tetradecenoate (n-C14:1)  (cytosol)
   Genes: SAV_RS09480 or SAV_RS07000
   MetaNetX MNXR94199

136. Lysophospholipase L1 (2-acylglycerophosphoglycerol, n-C16:0), EC 3.1.1.5
   1-Acyl-sn-glycero-3-phosphoglycerol (n-C16:0) + H2O -> Glycerophosphoglycerol + H+ + Hexadecanoate (n-C16:0)  (cytosol)
   Genes: SAV_RS07000 or SAV_RS09480
   MetaNetX MNXR94200

137. Lysophospholipase L1 (2-acylglycerophosphoglycerol, n-C16:1), EC 3.1.1.5
   1-Acyl-sn-glycero-3-phosphoglycerol (n-C16:1) + H2O -> Glycerophosphoglycerol + H+ + Hexadecenoate (n-C16:1)  (cytosol)
   Genes: SAV_RS09480 or SAV_RS07000
   MetaNetX MNXR94201

138. Lysophospholipase L1 (2-acylglycerophosphoglycerol, n-C18:0), EC 3.1.1.5
   1-Acyl-sn-glycero-3-phosphoglycerol (n-C18:0) + H2O -> Glycerophosphoglycerol + H+ + octadecanoate (n-C18:0)  (cytosol)
   Genes: SAV_RS09480 or SAV_RS07000
   MetaNetX MNXR94202

139. Lysophospholipase L1 (2-acylglycerophosphoglycerol, n-C18:1), EC 3.1.1.5
   1-Acyl-sn-glycero-3-phosphoglycerol (n-C18:1) + H2O -> Glycerophosphoglycerol + H+ + octadecenoate (n-C18:1)  (cytosol)
   Genes: SAV_RS07000 or SAV_RS09480
   MetaNetX MNXR69346

140. Lysophospholipase L2 (2-acylglycerophosphotidate, n-C12:0), EC 3.1.1.5
   2-dodecanoyl-sn-glycerol 3-phosphate + H2O -> laurate + Glycerol 3-phosphate + 2 H+  (cytosol)
   Genes: SAV_RS07000 or SAV_RS09480
   MetaNetX MNXR69347

141. Lysophospholipase L2 (2-acylglycerophosphotidate, n-C14:0), EC 3.1.1.5
   2-tetradecanoyl-sn-glycerol 3-phosphate + H2O -> Glycerol 3-phosphate + 2 H+ + tetradecanoate (n-C14:0)  (cytosol)
   Genes: SAV_RS07000 or SAV_RS09480
   MetaNetX MNXR69348

142. Lysophospholipase L2 (2-acylglycerophosphotidate, n-C14:1), EC 3.1.1.5
   2-tetradec-7-enoyl-sn-glycerol 3-phosphate + H2O -> Glycerol 3-phosphate + 2 H+ + tetradecenoate (n-C14:1)  (cytosol)
   Genes: SAV_RS09480 or SAV_RS07000
   MetaNetX MNXR69349

143. Lysophospholipase L2 (2-acylglycerophosphotidate, n-C16:0), EC 3.1.1.5
   2-hexadecanoyl-sn-glycerol 3-phosphate + H2O -> Glycerol 3-phosphate + 2 H+ + Hexadecanoate (n-C16:0)  (cytosol)
   Genes: SAV_RS09480 or SAV_RS07000
   MetaNetX MNXR83224

144. Lysophospholipase L2 (2-acylglycerophosphotidate, n-C16:1), EC 3.1.1.5
   2-hexadec-9-enoyl-sn-glycerol 3-phosphate + H2O -> Glycerol 3-phosphate + 2 H+ + Hexadecenoate (n-C16:1)  (cytosol)
   Genes: SAV_RS09480 or SAV_RS07000
   MetaNetX MNXR80385

145. Lysophospholipase L2 (2-acylglycerophosphotidate, n-C18:0), EC 3.1.1.5
   2-octadecanoyl-sn-glycerol 3-phosphate + H2O -> Glycerol 3-phosphate + 2 H+ + octadecanoate (n-C18:0)  (cytosol)
   Genes: SAV_RS09480 or SAV_RS07000
   MetaNetX MNXR83225

146. Lysophospholipase L2 (2-acylglycerophosphotidate, n-C18:1), EC 3.1.1.5
   2-octadec-11-enoyl-sn-glycerol 3-phosphate + H2O -> Glycerol 3-phosphate + 2 H+ + octadecenoate (n-C18:1)  (cytosol)
   Genes: SAV_RS07000 or SAV_RS09480
   MetaNetX MNXR69352

147. Lysophospholipase L2 (2-acylglycerophosphoethanolamine, n-C12:0), EC 3.1.1.5
   2-Acyl-sn-glycero-3-phosphoethanolamine (n-C12:0) + H2O -> laurate + sn-Glycero-3-phosphoethanolamine + H+  (cytosol)
   Genes: SAV_RS07000 or SAV_RS09480
   MetaNetX MNXR94217

148. Lysophospholipase L2 (2-acylglycerophosphoethanolamine, n-C14:0), EC 3.1.1.5
   2-Acyl-sn-glycero-3-phosphoethanolamine (n-C14:0) + H2O -> sn-Glycero-3-phosphoethanolamine + H+ + tetradecanoate (n-C14:0)  (cytosol)
   Genes: SAV_RS09480 or SAV_RS07000
   MetaNetX MNXR3312

149. Lysophospholipase L2 (2-acylglycerophosphoethanolamine, n-C14:1), EC 3.1.1.5
   2-Acyl-sn-glycero-3-phosphoethanolamine (n-C14:1) + H2O -> sn-Glycero-3-phosphoethanolamine + H+ + tetradecenoate (n-C14:1)  (cytosol)
   Genes: SAV_RS09480 or SAV_RS07000
   MetaNetX MNXR94218

150. Lysophospholipase L2 (2-acylglycerophosphoethanolamine, n-C16:0), EC 3.1.1.5
   2-Acyl-sn-glycero-3-phosphoethanolamine (n-C16:0) + H2O -> sn-Glycero-3-phosphoethanolamine + H+ + Hexadecanoate (n-C16:0)  (cytosol)
   Genes: SAV_RS09480 or SAV_RS07000
   MetaNetX MNXR69370

151. Lysophospholipase L2 (2-acylglycerophosphoethanolamine, n-C16:1), EC 3.1.1.5
   2-Acyl-sn-glycero-3-phosphoethanolamine (n-C16:1) + H2O -> sn-Glycero-3-phosphoethanolamine + H+ + Hexadecenoate (n-C16:1)  (cytosol)
   Genes: SAV_RS09480 or SAV_RS07000
   MetaNetX MNXR94219

152. Lysophospholipase L2 (2-acylglycerophosphoethanolamine, n-C18:0), EC 3.1.1.5
   2-Acyl-sn-glycero-3-phosphoethanolamine (n-C18:0) + H2O -> sn-Glycero-3-phosphoethanolamine + H+ + octadecanoate (n-C18:0)  (cytosol)
   Genes: SAV_RS07000 or SAV_RS09480
   MetaNetX MNXR69371

153. Lysophospholipase L2 (2-acylglycerophosphoethanolamine, n-C18:1), EC 3.1.1.5
   2-Acyl-sn-glycero-3-phosphoethanolamine (n-C18:1) + H2O -> sn-Glycero-3-phosphoethanolamine + H+ + octadecenoate (n-C18:1)  (cytosol)
   Genes: SAV_RS09480 or SAV_RS07000
   MetaNetX MNXR94220

154. Lysophospholipase L2 (2-acylglycerophosphoglycerol, n-C12:0), EC 3.1.1.5
   2-Acyl-sn-glycero-3-phosphoglycerol (n-C12:0) + H2O -> laurate + Glycerophosphoglycerol + H+  (cytosol)
   Genes: SAV_RS09480 or SAV_RS07000
   MetaNetX MNXR94221

155. Lysophospholipase L2 (2-acylglycerophosphoglycerol, n-C14:0), EC 3.1.1.5
   2-Acyl-sn-glycero-3-phosphoglycerol (n-C14:0) + H2O -> Glycerophosphoglycerol + H+ + tetradecanoate (n-C14:0)  (cytosol)
   Genes: SAV_RS09480 or SAV_RS07000
   MetaNetX MNXR94222

156. Lysophospholipase L2 (2-acylglycerophosphoglycerol, n-C14:1), EC 3.1.1.5
   2-Acyl-sn-glycero-3-phosphoglycerol (n-C14:1) + H2O -> Glycerophosphoglycerol + H+ + tetradecenoate (n-C14:1)  (cytosol)
   Genes: SAV_RS09480 or SAV_RS07000
   MetaNetX MNXR94223

157. Lysophospholipase L2 (2-acylglycerophosphoglycerol, n-C16:0), EC 3.1.1.5
   2-Acyl-sn-glycero-3-phosphoglycerol (n-C16:0) + H2O -> Glycerophosphoglycerol + H+ + Hexadecanoate (n-C16:0)  (cytosol)
   Genes: SAV_RS07000 or SAV_RS09480
   MetaNetX MNXR94224

158. Lysophospholipase L2 (2-acylglycerophosphoglycerol, n-C16:1), EC 3.1.1.5
   2-Acyl-sn-glycero-3-phosphoglycerol (n-C16:1) + H2O -> Glycerophosphoglycerol + H+ + Hexadecenoate (n-C16:1)  (cytosol)
   Genes: SAV_RS09480 or SAV_RS07000
   MetaNetX MNXR94225

159. Lysophospholipase L2 (2-acylglycerophosphoglycerol, n-C18:0), EC 3.1.1.5
   2-Acyl-sn-glycero-3-phosphoglycerol (n-C18:0) + H2O -> Glycerophosphoglycerol + H+ + octadecanoate (n-C18:0)  (cytosol)
   Genes: SAV_RS09480 or SAV_RS07000
   MetaNetX MNXR94226

160. Lysophospholipase L2 (2-acylglycerophosphoglycerol, n-C18:1), EC 3.1.1.5
   2-Acyl-sn-glycero-3-phosphoglycerol (n-C18:1) + H2O -> Glycerophosphoglycerol + H+ + octadecenoate (n-C18:1)  (cytosol)
   Genes: SAV_RS07000 or SAV_RS09480
   MetaNetX MNXR94227